One subsystem of AGORA2 Escherichia coli KTE127, a genome-scale metabolic model of Escherichia coli KTE127, version 2.01: 185 reactions and 4 genes.

1. 1-hydroxy S-ibuprofen beta-glucuronidase
   1-hydroxy S-ibuprofen-glucuronide + H2O → 1-hydroxy S-ibuprofen + D-glucuronate + H+  (cytosol)
   Genes: 1182714.3.2541_56.peg

2. 1-OH-midazolam-glucuronide beta-glucuronidase
   1-OH-midazolam-glucuronide + H2O → 1-OH-midazolam + D-glucuronate  (cytosol)
   Genes: 1182714.3.2541_56.peg

3. 2-hydroxy-atorvastatin-acyl-glucuronide beta-glucuronidase
   2-hydroxy-atorvastatin-acyl-glucuronide + H2O → 2-hydroxy-atorvastatin-acid / ortho-hydroxy-atorvastatin acid + D-glucuronate + H+  (cytosol)
   Genes: 1182714.3.2541_56.peg

4. 2-hydroxy-atorvastatin-lactone-glucuronide beta-glucuronidase
   2-hydroxy-atorvastatin-lactone-glucuronide + H2O → 2-hydroxy-atorvastatin-lactone / ortho-hydroxy-atorvastatin lactone + D-glucuronate  (cytosol)
   Genes: 1182714.3.2541_56.peg

5. 2-hydroxy-S-ibuprofen beta-glucuronidase
   2-hydroxy S-ibuprofen-glucuronide + H2O → 2-hydroxy-S-ibuprofen + D-glucuronate + H+  (cytosol)
   Genes: 1182714.3.2541_56.peg

6. 2-Hydroxy Carbamazepine Glucuronide beta-glucuronidase
   2-Hydroxy Carbamazepine Glucuronide + H2O → 2-Hydroxycarbamazepine + D-glucuronate  (cytosol)
   Genes: 1182714.3.2541_56.peg

7. 2-Hydroxymetronidazole Glucuronide beta-glucuronidase
   2-Hydroxymetronidazole Glucuronide + H2O → 2-Hydroxymetronidazole + D-glucuronate  (cytosol)
   Genes: 1182714.3.2541_56.peg

8. 3-hydroxy S-ibuprofen beta-glucuronidase
   3-hydroxy S-ibuprofen-glucuronide + H2O → 3-hydroxy S-ibuprofen + D-glucuronate + H+  (cytosol)
   Genes: 1182714.3.2541_56.peg

9. 3-Hydroxy Carbamazepine Glucuronide beta-glucuronidase
   3-Hydroxy Carbamazepine Glucuronide + H2O → 3-Hydroxycarbamazepine + D-glucuronate  (cytosol)
   Genes: 1182714.3.2541_56.peg

10. 3-Hydroxydesloratadine Glucuronide beta-glucuronidase
   3-Hydroxydesloratadine Glucuronide + H2O → 3-Hydroxydesloratadine + D-glucuronate  (cytosol)
   Genes: 1182714.3.2541_56.peg

11. 3-Hydroxy N-Desethylamiodarone Glucuronide (3-Hydroxy_MDEA_Glc) (M15) beta-glucuronidase
   3-Hydroxy N-Desethylamiodarone Glucuronide (3-Hydroxy_MDEA_Glc) (M15) + H2O → 3-Hydroxy N-Desethylamiodarone (3-Hydroxy_MDEA) (M8) + D-glucuronate  (cytosol)
   Genes: 1182714.3.2541_56.peg

12. 3-Hydroxymorphinan O-Glucuronide beta-glucuronidase
   3-Hydroxymorphinan O-Glucuronide + H2O → 3-Hydroxymorphinan + D-glucuronate  (cytosol)
   Genes: 1182714.3.2541_56.peg

13. 4-Dehydroxytempol 1-O-Glucuronide beta-glucuronidase
   4-Dehydroxytempol 1-O-Glucuronide + H2O → 4-Dehydroxytempol + D-glucuronate + H+  (cytosol)
   Genes: 1182714.3.2541_56.peg

14. 4-OH-midazolam-glucuronide beta-glucuronidase
   4-OH-midazolam-glucuronide + H2O → 4-OH-midazolam + D-glucuronate  (cytosol)
   Genes: 1182714.3.2541_56.peg

15. 4-Hydroxydiclofenac Glucuronide beta-glucuronidase
   4-Hydroxydiclofenac Glucuronide + H2O → 4-Hydroxydiclofenac + D-glucuronate + H+  (cytosol)
   Genes: 1182714.3.2541_56.peg

16. 4-Hydroxybenzyl Ketoprofen Glucuronide beta-glucuronidase
   4-Hydroxybenzyl Ketoprofen Glucuronide + H2O → 4-Hydroxybenzyl Ketoprofen + D-glucuronate + H+  (cytosol)
   Genes: 1182714.3.2541_56.peg

17. 4-Hydroxy Levamisole Glucuronide beta-glucuronidase
   4-Hydroxy Levamisole Glucuronide + H2O → 4-Hydroxy Levamisole (M1) + D-glucuronate  (cytosol)
   Genes: 1182714.3.2541_56.peg

18. 4-Hydroxymethamphetamine Glucuronide beta-glucuronidase
   4-Hydroxymethamphetamine Glucuronide + H2O → 4-Hydroxymethamphetamine + D-glucuronate + H+  (cytosol)
   Genes: 1182714.3.2541_56.peg

19. 4-Hydroxypropranolol Glucuronide beta-glucuronidase
   4-Hydroxypropranolol Glucuronide + H2O → 4-Hydroxypropanolol + D-glucuronate  (cytosol)
   Genes: 1182714.3.2541_56.peg

20. 4-Hydroxy Triazolam Glucuronide beta-glucuronidase
   4-Hydroxy Triazolam Glucuronide + H2O → 4-Hydroxytriazolam + D-glucuronate  (cytosol)
   Genes: 1182714.3.2541_56.peg

21. 4-Hydroxyvoriconazole Glucuronide beta-glucuronidase
   4-Hydroxyvoriconazole Glucuronide + H2O → 4-Hydroxyvoriconazole + D-glucuronate + H+  (cytosol)
   Genes: 1182714.3.2541_56.peg

22. Dihydrouracil Dehydrogenase (NADP) (5,6-dihydro-fluorouracil)
   5,6-Dihydro-5-fluorouracil + NADP+ ⇌ 5-Fluorouracil + H+ + NADPH  (cytosol)
   Genes: 1182714.3.3278_36.peg

23. 5-hydroxy-fluvastatin-glucuronide beta-glucuronidase
   5-hydroxy-fluvastatin-glucuronide + H2O → 5-hydroxy-fluvastatin + D-glucuronate  (cytosol)
   Genes: 1182714.3.2541_56.peg

24. 5-Hydroxy-Sulfapyridine-O-Glucuronide beta-glucuronidase
   5-Hydroxy-Sulfapyridine-O-Glucuronide + H2O → 5-Hydroxy-Sulfapyridine + D-glucuronate + H+  (cytosol)
   Genes: 1182714.3.2541_56.peg

25. 6-beta-OH-gliclazide-glucuronide beta-glucuronidase
   6-beta-OH-gliclazide-glucuronide + H2O → 6-beta-OH-gliclazide + D-glucuronate  (cytosol)
   Genes: 1182714.3.2541_56.peg

26. 6-hydroxy-fluvastatin-glucuronide beta-glucuronidase
   6-hydroxy-fluvastatin-glucuronide + H2O → 6-hydroxy-fluvastatin + D-glucuronate  (cytosol)
   Genes: 1182714.3.2541_56.peg

27. 7-beta-OH-gliclazide beta-glucuronidase
   7-beta-OH-gliclazide-glucuronide + H2O → 7-beta-OH-gliclazide + D-glucuronate  (cytosol)
   Genes: 1182714.3.2541_56.peg

28. 7-hydroxy-Efavirenz Glucuronide beta-glucuronidase
   7-hydroxy-Efavirenz Glucuronide + H2O → 7-hydroxy-Efavirenz + D-glucuronate + H+  (cytosol)
   Genes: 1182714.3.2541_56.peg

29. 8 14-Dihydroxyefavirenz Glucuronide beta-glucuronidase
   8,14-Dihydroxyefavirenz Glucuronide + H2O → 8,14-Dihydroxyefavirenz + D-glucuronate + H+  (cytosol)
   Genes: 1182714.3.2541_56.peg

30. 8-hydroxy-Efavirenz Glucuronide beta-glucuronidase
   8-hydroxy-Efavirenz Glucuronide + H2O → 8-hydroxy-Efavirenz + D-glucuronate + H+  (cytosol)
   Genes: 1182714.3.2541_56.peg

31. 5-aminosalicylic acid acetylation
   5-Aminosalicylic Acid (Mesalamine) + Acetyl-CoA → N-Acetyl-5-Aminosalicylic Acid + CoA  (cytosol)
   Genes: 1182714.3.2402_48.peg

32. Acetaminophen glucuronide beta-glucuronidase
   Acetaminophen glucuronide + H2O → acetaminophen/ paracetamol + D-glucuronate  (cytosol)
   Genes: 1182714.3.2541_56.peg

33. Acetaminophen Glucuronide beta-glucuronidase
   Acetaminophen Glucuronide + H2O → acetaminophen/ paracetamol + D-glucuronate  (cytosol)
   Genes: 1182714.3.2541_56.peg

34. Acetyl 4-Aminobenzoylglycine Glucuronide beta-glucuronidase
   Acetyl 4-Aminobenzoylglycine Glucuronide + H2O → Acetyl 4-Aminobenzoylglycine + D-glucuronate  (cytosol)
   Genes: 1182714.3.2541_56.peg

35. Glycerone Phosphate Phosphohydrolase (Fostamatinib), periplasmatic
   O2 [periplasm] + R788 (Fostamatinib) [periplasm] → CO2 [periplasm] + H+ [cytosol] + phosphate [cytosol] + R406 [periplasm]

36. 4-Hydroxyalprazolam Glucuronide beta-glucuronidase
   4-Hydroxyalprazolam Glucuronide + H2O → 4-Hydroxyalprazolam + D-glucuronate  (cytosol)
   Genes: 1182714.3.2541_56.peg

37. Alpha-Hydroxyalprazolam Glucuronide beta-glucuronidase
   Alpha-Hydroxyalprazolam Glucuronide + H2O → Alpha-Hydroxyalprazolam + D-glucuronate  (cytosol)
   Genes: 1182714.3.2541_56.peg

38. Desmethylalfentanil Glucuronide (AM14 Glucuronide) beta-glucuronidase
   Desmethylalfentanil Glucuronide (AM14 Glucuronide) + H2O → Desmethylalfentanil (AM14) + D-glucuronate + H+  (cytosol)
   Genes: 1182714.3.2541_56.peg

39. AM1c-glucuronide (cyclosporine) beta-glucuronidase
   AM1c-glucuronide (cyclosporine) + H2O → AM1c (cyclosporine) + D-glucuronate  (cytosol)
   Genes: 1182714.3.2541_56.peg

40. N-(4-Hydroxyphenyl)Propanamide Glucuronide (AM5 Glucuronide) beta-glucuronidase
   N-(4-Hydroxyphenyl)Propanamide Glucuronide (AM5 Glucuronide) + H2O → N-(4-Hydroxyphenyl)Propanamide (AM5) + D-glucuronate + H+  (cytosol)
   Genes: 1182714.3.2541_56.peg

41. Desmethylnoralfentanil Glucuronide (AM6 Glucuronide) beta-glucuronidase
   Desmethylnoralfentanil Glucuronide (AM6 Glucuronide) + H2O → Desmethylnoralfentanil (AM6) + D-glucuronate + H+  (cytosol)
   Genes: 1182714.3.2541_56.peg

42. Carboxylamiodarone Glucuronide (M19) beta-glucuronidase
   Carboxylamiodarone Glucuronide (M19) + H2O → Carboxylamiodarone (M12) + D-glucuronate + H+  (cytosol)
   Genes: 1182714.3.2541_56.peg

43. Amiodarone Glucuronide (M16) beta-glucuronidase
   Amiodarone Glucuronide (M16) + H2O → Amiodarone + D-glucuronate + H+  (cytosol)
   Genes: 1182714.3.2541_56.peg

44. Amantadine M6 Glucuronide beta-glucuronidase
   Amantadine M6 Glucuronide + H2O → Oxidation Product Of M3 M6 + D-glucuronate  (cytosol)
   Genes: 1182714.3.2541_56.peg

45. 4-Aminobenzoylglycine Glucuronide beta-glucuronidase
   4-Aminobenzoylglycine Glucuronide + H2O → 4-Aminobenzoylglycine + D-glucuronate  (cytosol)
   Genes: 1182714.3.2541_56.peg

46. atorvastatin-acyl-glucuronide / G2 beta-glucuronidase
   atorvastatin-acyl-glucuronide / G2 → atorvastatin-lactone + D-glucuronate  (cytosol)
   Genes: 1182714.3.2541_56.peg

47. atorvastatin-ether-glucuronide -G1 beta-glucuronidase
   atorvastatin-ether-glucuronide -G1 + 2 H2O → atorvastatin-acid + 2 D-glucuronate  (cytosol)
   Genes: 1182714.3.2541_56.peg

48. atorvastatin-lactone-ether-glucuronide / G3 beta-glucuronidase
   atorvastatin-lactone-ether-glucuronide / G3 + H2O → atorvastatin-lactone + D-glucuronate  (cytosol)
   Genes: 1182714.3.2541_56.peg

49. Bis-(P-Hydroxy-Phenyl)-Pyridyl-2-Methane Glucuronide beta-glucuronidase
   Bis-(P-Hydroxy-Phenyl)-Pyridyl-2-Methane Glucuronide + H2O → (Bis-(P-Hydroxyphenyl)-Pyridyl-2-Methane + D-glucuronate + H+  (cytosol)
   Genes: 1182714.3.2541_56.peg

50. BILR M10 beta-glucuronidase
   BILR M10 + H2O → BILR 355 + D-glucuronate + H+  (cytosol)
   Genes: 1182714.3.2541_56.peg

51. BILR M12 beta-glucuronidase
   BILR M12 + H2O → BILR M7 + D-glucuronate + H+  (cytosol)
   Genes: 1182714.3.2541_56.peg

52. BILR M15 beta-glucuronidase
   BILR M15 + H2O → BILR M14 + D-glucuronate + H+  (cytosol)
   Genes: 1182714.3.2541_56.peg

53. BILR M16 beta-glucuronidase
   BILR M16 + H2O → BILR 355 + D-glucuronate + H+  (cytosol)
   Genes: 1182714.3.2541_56.peg

54. Bosentan Glucuronide beta-glucuronidase
   Bosentan Glucuronide + H2O → Bosentan + D-glucuronate + H+  (cytosol)
   Genes: 1182714.3.2541_56.peg

55. Benzoic Acid Glucuronide beta-glucuronidase
   Benzoic Acid Glucuronide + H2O → benzoate + D-glucuronate + H+  (cytosol)
   Genes: 1182714.3.2541_56.peg

56. Chloramphenicol Microbiota nitroreduction, periplasmatic
   Chloramphenicol [periplasm] + H+ [cytosol] + NADPH [cytosol] ⇌ H2O [cytosol] + NADP+ [cytosol] + Nitrosochloramphenicol [periplasm]

57. S-carboxy ibuprofen beta-glucuronidase
   S-carboxy ibuprofen glucuronide + H2O → S-carboxy ibuprofen + D-glucuronate + H+  (cytosol)
   Genes: 1182714.3.2541_56.peg

58. Carbamazepine Glucuronide beta-glucuronidase
   Carbamazepine Glucuronide + H2O → Carbamazepine + D-glucuronate  (cytosol)
   Genes: 1182714.3.2541_56.peg

59. Cytochrome Cbb3 oxidase (Ubiquinol), periplasmatic
   4 H+ [cytosol] + 0.5 O2 [cytosol] + Ubiquinol-8 [cytosol] → H2O [cytosol] + 4 H+ [periplasm] + Ubiquinone-8 [cytosol]

60. CD6168 Glucuronide beta-glucuronidase
   CD6168 Glucuronide + H2O → CD6168 + D-glucuronate + 2 H+  (cytosol)
   Genes: 1182714.3.2541_56.peg

61. Chloramphenicol 3-Glucuronide beta-glucuronidase
   Chloramphenicol 3-Glucuronide + H2O → Chloramphenicol + D-glucuronate  (cytosol)
   Genes: 1182714.3.2541_56.peg

62. Carboxycelecoxib Glucuronide beta-glucuronidase
   Carboxycelecoxib Glucuronide + H2O → Carboxycelecoxib + D-glucuronate + H+  (cytosol)
   Genes: 1182714.3.2541_56.peg

63. Celecoxib Glucuronide beta-glucuronidase
   Celecoxib Glucuronide + H2O → Celecoxib + D-glucuronate  (cytosol)
   Genes: 1182714.3.2541_56.peg

64. Clopidogrel Acyl-Beta-D-Glucuronide beta-glucuronidase
   Clopidogrel Acyl-Beta-D-Glucuronide + H2O → Clopidogrel Carboxylic Acid + D-glucuronate  (cytosol)
   Genes: 1182714.3.2541_56.peg

65. cerivastatin-M1-glucuronide beta-glucuronidase
   cerivastatin-M1-glucuronide + H2O → cerivastatin-M1 + D-glucuronate  (cytosol)
   Genes: 1182714.3.2541_56.peg

66. cerivastatin-M23-glucuronide beta-glucuronidase
   cerivastatin-M23-glucuronide + H2O → cerivastatin-M23 + D-glucuronate  (cytosol)
   Genes: 1182714.3.2541_56.peg

67. Clonazepam Microbiota nitroreduction, periplasmatic
   Clonazepam [periplasm] + 3 H+ [cytosol] + 3 NADPH [cytosol] ⇌ 7-Aminoclonazepam [periplasm] + 2 H2O [cytosol] + 3 NADP+ [cytosol]

68. Deaminated Amiodarone Glucuronide (M14) beta-glucuronidase
   Deaminated Amiodarone Glucuronide (M14) + H2O → Deaminated Amiodarone (M5) + D-glucuronate  (cytosol)
   Genes: 1182714.3.2541_56.peg

69. Diclofenac Acyl Glucuronide beta-glucuronidase
   Diclofenac Acyl Glucuronide + H2O → Diclofenac + D-glucuronate + H+  (cytosol)
   Genes: 1182714.3.2541_56.peg

70. Di-N-Desethylamiodarone Glucuronide Conjugate (DDEA_Glc) beta-glucuronidase
   Di-N-Desethylamiodarone Glucuronide Conjugate (DDEA_Glc) + H2O → Di-N-Desethylamiodarone (DDEA) + D-glucuronate  (cytosol)
   Genes: 1182714.3.2541_56.peg

71. Desmethylastemozole Glucuronide beta-glucuronidase
   Desmethylastemozole Glucuronide + H2O → Desmethylastemizole + D-glucuronate  (cytosol)
   Genes: 1182714.3.2541_56.peg

72. Digoxin 16-Glucuronide beta-glucuronidase
   Digoxin 16-Glucuronide + H2O → Digoxin + D-glucuronate + H+  (cytosol)
   Genes: 1182714.3.2541_56.peg

73. Deleobuvir Glucuronide beta-glucuronidase
   Deleobuvir Glucuronide + H2O → Deleobuvir + D-glucuronate + 2 H+  (cytosol)
   Genes: 1182714.3.2541_56.peg

74. Donepezil Metabolite M11 beta-glucuronidase
   Donepezil Metabolite M11 + H2O → 6-O-Desmethyldonepezil + D-glucuronate  (cytosol)
   Genes: 1182714.3.2541_56.peg

75. Donepezil Metabolite M12 beta-glucuronidase
   Donepezil Metabolite M12 + H2O → 5-O-Desmethyl Donepezil + D-glucuronate  (cytosol)
   Genes: 1182714.3.2541_56.peg

76. Donepezil Metabolite M13 beta-glucuronidase
   Donepezil Metabolite M13 + H2O → Donepezil Metabolite M9 + D-glucuronate  (cytosol)
   Genes: 1182714.3.2541_56.peg

77. Donepezil Metabolite M14 beta-glucuronidase
   Donepezil Metabolite M14 + H2O → Donepezil Metabolite M9 + D-glucuronate  (cytosol)
   Genes: 1182714.3.2541_56.peg

78. Etravarine Dihydroxylated Glucuronide beta-glucuronidase
   Etravarine Dihydroxylated Glucuronide + H2O → Etravarine Dihydroxylated (M4, M5, M6) + D-glucuronate + H+  (cytosol)
   Genes: 1182714.3.2541_56.peg

79. Dihydroxyvoriconazole Glucuronide beta-glucuronidase
   Dihydroxyvoriconazole Glucuronide + H2O → Dihydroxyvoriconazole + D-glucuronate + H+  (cytosol)
   Genes: 1182714.3.2541_56.peg

80. Dextrorphan O-Glucuronide beta-glucuronidase
   Dextrorphan O-Glucuronide + H2O → Dextrorphan + D-glucuronate + H+  (cytosol)
   Genes: 1182714.3.2541_56.peg

81. Efavirenz Glucuronide beta-glucuronidase
   Efavirenz Glucuronide + H2O → Efavirenz + D-glucuronate + H+  (cytosol)
   Genes: 1182714.3.2541_56.peg

82. Eltrombopag Glucuronide (M2) beta-glucuronidase
   Eltrombopag Glucuronide (M2) + H2O → Eltrombopag + D-glucuronate + H+  (cytosol)
   Genes: 1182714.3.2541_56.peg

83. Eltrombopag M4 (Glucuronide Conjugate) beta-glucuronidase
   Eltrombopag M4 (Glucuronide Conjugate) + H2O → D-glucuronate + H+ + Sb_Y (Intermediate Of M4)  (cytosol)
   Genes: 1182714.3.2541_56.peg

84. Estradiol-17-glucuronide beta-glucuronidase
   17beta-estradiol 3-glucosiduronic acid + H2O → Estradiol c + D-glucuronate + H+  (cytosol)
   Genes: 1182714.3.2541_56.peg

85. Estriol-16-glucuronide beta-glucuronidase
   16-Glucuronide-estriol + H2O → Estriol c + D-glucuronate + H+  (cytosol)
   Genes: 1182714.3.2541_56.peg

86. Estrone-3-glucuronide beta-glucuronidase
   estrone 3-glucosiduronic acid + H2O → Estrone cytosol + D-glucuronate + H+  (cytosol)
   Genes: 1182714.3.2541_56.peg

87. Ezetimibe Glucuronide beta-glucuronidase
   Ezetimibe Glucuronide + H2O → Ezetimibe + D-glucuronate  (cytosol)
   Genes: 1182714.3.2541_56.peg

88. Cytosine Deaminase (5-Fluorocytosine)
   5-Fluorocytosine + H2O + H+ → 5-Fluorouracil + Ammonium  (cytosol)
   Genes: 1182714.3.1153.peg

89. Cytosine Deaminase (5-Fluorocytosine), periplasmatic
   5-Fluorocytosine + H2O + H+ → 5-Fluorouracil + Ammonium  (periplasm)

90. fluvstatin-glucuronide beta-glucuronidase
   fluvstatin-glucuronide + H2O → fluvastatin + D-glucuronate  (cytosol)
   Genes: 1182714.3.2541_56.peg

91. des-isopropyl-dihydro-fluvastatin-tetranor-glucuronide beta-glucuronidase
   des-isopropyl-dihydro-fluvastatin-tetranor-glucuronide + H2O → des-isopropyl-dihydro-fluvastatin-tetranor + D-glucuronate  (cytosol)
   Genes: 1182714.3.2541_56.peg

92. Galantamine Glucuronide beta-glucuronidase
   Galantamine Glucuronide + H2O → D-glucuronate + Galantamine  (cytosol)
   Genes: 1182714.3.2541_56.peg

93. Gemfibrozil 1-O-Beta-Glucuronide beta-glucuronidase
   Gemfibrozil 1-O-Beta-Glucuronide + H2O → D-glucuronate + Gemfibrozil + H+  (cytosol)
   Genes: 1182714.3.2541_56.peg

94. M3 Glucuronide beta-glucuronidase
   M3 Glucuronide + H2O → D-glucuronate + Gemfibrozil M3 (Benzoic Acid Metabolite) + H+  (cytosol)
   Genes: 1182714.3.2541_56.peg

95. M2 Glucuronide beta-glucuronidase
   M2 Glucuronide + H2O → D-glucuronate + Gemfibrozil M2 (Benzyl Alcohol Metabolite) + H+  (cytosol)
   Genes: 1182714.3.2541_56.peg

96. M1 Glucuronide beta-glucuronidase
   M1 Glucuronide + H2O → D-glucuronate + Gemfibrozil M1 (4-Ring Hydroxylated Metabolite) + H+  (cytosol)
   Genes: 1182714.3.2541_56.peg

97. glucuronide-thiomethyl-acetaminophen conjugate beta-glucuronidase
   glucuronide-thiomethyl-acetaminophen conjugate + H2O → D-glucuronate + thiomethyl-conjugate-acetaminophen  (cytosol)
   Genes: 1182714.3.2541_56.peg

98. H+/K+ Gastric/Non-Gastric P-ATPase And ABC ATPase, periplasmatic, EC 3.6.3.10, 3.6.3.12
   ATP [cytosol] + H2O [cytosol] + potassium [periplasm] → ADP [cytosol] + H+ [periplasm] + potassium [cytosol] + phosphate [cytosol]

99. Hesperetin 3 7-Diglucuronide beta-glucuronidase
   H2O + Hesperetin 3,7-Diglucuronide → D-glucuronate + Hesperetin 7-O-Glucuronide (Aglycone Of Hesperidin)  (cytosol)
   Genes: 1182714.3.2541_56.peg

100. Hesperetin 7-O-Glucuronide (Aglycone Of Hesperidin) beta-glucuronidase
   H2O + Hesperetin 7-O-Glucuronide (Aglycone Of Hesperidin) → D-glucuronate + Hesperetin  (cytosol)
   Genes: 1182714.3.2541_56.peg

101. Hesperetin 3 7-Diglucuronide beta-glucuronidase
   H2O + Hesperetin 3,7-Diglucuronide → D-glucuronate + Hesperetin 3-O-Glucuronide (Aglycone Of Hesperidin)  (cytosol)
   Genes: 1182714.3.2541_56.peg

102. Hesperetin 3-O-Glucuronide (Aglycone Of Hesperidin) beta-glucuronidase
   H2O + Hesperetin 3-O-Glucuronide (Aglycone Of Hesperidin) → D-glucuronate + Hesperetin  (cytosol)
   Genes: 1182714.3.2541_56.peg

103. Hesperetin 3-O-Glucuronide 7-Sulfate beta-glucuronidase
   H2O + Hesperetin 3-O-Glucuronide 7-Sulfate → D-glucuronate + H+ + Hesperetin 7-O-Sulfate  (cytosol)
   Genes: 1182714.3.2541_56.peg

104. Hesperetin 7-O-Glucuronide 3-Sulfate beta-glucuronidase
   H2O + Hesperetin 7-O-Glucuronide 3-Sulfate → D-glucuronate + H+ + Hesperetin 3-O-Sulfate  (cytosol)
   Genes: 1182714.3.2541_56.peg

105. ibuprofen acyl glucuronide beta-glucuronidase
   H2O + ibuprofen acyl glucuronide → D-glucuronate + H+ + ibuprofen-S  (cytosol)
   Genes: 1182714.3.2541_56.peg

106. Indomethacin Glucuronide beta-glucuronidase
   H2O + Indomethacin Glucuronide → D-glucuronate + H+ + Indomethacin  (cytosol)
   Genes: 1182714.3.2541_56.peg

107. Indanyl Glucuronide M1 beta-glucuronidase
   H2O + Indanyl Glucuronide M1 → D-glucuronate + H+ + Indinavir  (cytosol)
   Genes: 1182714.3.2541_56.peg

108. 5-aminosalicylic acid acetylation
   Acetyl-CoA + Isoniazid ⇌ N-Acetylisoniazid + CoA  (cytosol)
   Genes: 1182714.3.2402_48.peg

109. Isosorbide 5-Mononitrate 2-Beta-D-Glucuronide beta-glucuronidase
   H2O + Isosorbide 5-Mononitrate 2-Beta-D-Glucuronide → D-glucuronate + Isosorbide 5-Mononitrate  (cytosol)
   Genes: 1182714.3.2541_56.peg

110. Ketoprofen Glucuronide beta-glucuronidase
   H2O + Ketoprofen Glucuronide → D-glucuronate + H+ + Ketoprofen (2-(3-Benzoylphenyl)Propionic Acid)  (cytosol)
   Genes: 1182714.3.2541_56.peg

111. Losartan-N1-glucuronide beta-glucuronidase
   H2O + Losartan-N1-glucuronide → D-glucuronate + H+ + Losartan  (cytosol)
   Genes: 1182714.3.2541_56.peg

112. Losartan-M4 (glucuronide derivative) beta-glucuronidase
   H2O + Losartan-M4 (glucuronide derivative) → D-glucuronate + H+ + Losartan-E3174/ losartan-M6  (cytosol)
   Genes: 1182714.3.2541_56.peg

113. Losartan-N2-glucuronide / Losartan-M7 beta-glucuronidase
   H2O + Losartan-N2-glucuronide / Losartan-M7 → D-glucuronate + H+ + Losartan  (cytosol)
   Genes: 1182714.3.2541_56.peg

114. Midazolam-glucuronide beta-glucuronidase
   H2O + Midazolam-Glucuronide → D-glucuronate + H+ + Midazolam  (cytosol)
   Genes: 1182714.3.2541_56.peg

115. Midazolam Glucuronide beta-glucuronidase
   H2O + Midazolam Glucuronide → D-glucuronate + Midazolam  (cytosol)
   Genes: 1182714.3.2541_56.peg

116. Misonidazole Glucuronide beta-glucuronidase
   H2O + Misonidazole Glucuronide → D-glucuronate + Misonidazole  (cytosol)
   Genes: 1182714.3.2541_56.peg

117. Morphine 3-Glucuronide beta-glucuronidase
   H2O + Morphine 3-Glucuronide → D-glucuronate + H+ + Morphine  (cytosol)
   Genes: 1182714.3.2541_56.peg

118. Morphine 6-Glucuronide beta-glucuronidase
   H2O + Morphine 6-Glucuronide → D-glucuronate + H+ + Morphine  (cytosol)
   Genes: 1182714.3.2541_56.peg

119. Metronidazole Beta-D-Glucuronide beta-glucuronidase
   H2O + Metronidazole Beta-D-Glucuronide → D-glucuronate + Metronidazole  (cytosol)
   Genes: 1182714.3.2541_56.peg

120. Nisoldipine (M5) Glucuronide beta-glucuronidase
   H2O + Nisoldipine (M5) Glucuronide → D-glucuronate + H+ + Nisoldipine (M5)  (cytosol)
   Genes: 1182714.3.2541_56.peg

121. Norverapamil Glucuronide beta-glucuronidase
   H2O + H+ + Norverapamil Glucuronide → D-glucuronate + Norverapamil  (cytosol)
   Genes: 1182714.3.2541_56.peg

122. beta-glucuronidase reaction product export Norverapamil, periplasmatic
   Norverapamil [cytosol] → Norverapamil [periplasm]

123. Nitrazepam Microbiota nitroreduction, periplasmatic
   3 H+ [periplasm] + 3 NADPH [cytosol] + Nitrazepam, Benzalin, Neozepam [periplasm] ⇌ 7-Amino Nitrozepam [periplasm] + 2 H2O [periplasm] + 3 NADP+ [cytosol]

124. N-Hydroxylated Phenacetin Glucuronide beta-glucuronidase
   N-Hydroxylated Phenacetin Glucuronide + H2O → N-Hydroxylated Phenacetin + D-glucuronate  (cytosol)
   Genes: 1182714.3.2541_56.peg

125. O-Desmethylepigalantamine Glucuronide beta-glucuronidase
   H2O + O-Desmethylepigalantamine Glucuronide → D-glucuronate + O-Desmethylepigalantamine  (cytosol)
   Genes: 1182714.3.2541_56.peg

126. O-Desmethylgalantamine Glucuronide beta-glucuronidase
   H2O + O-Desmethylgalantamine Glucuronide → D-glucuronate + O-Desmethylgalantamine  (cytosol)
   Genes: 1182714.3.2541_56.peg

127. Etravarine Monohydroxylated Glucuronide (M7) beta-glucuronidase
   H2O + Etravarine Monohydroxylated Glucuronide (M7) → D-glucuronate + H+ + Etravarine Monohydroxylated (M1, M2, M3)  (cytosol)
   Genes: 1182714.3.2541_56.peg

128. Phenobarbital O-Glucuronide beta-glucuronidase
   H2O + Phenobarbital O-Glucuronide → D-glucuronate + P-Hydroxyphenobarbital  (cytosol)
   Genes: 1182714.3.2541_56.peg

129. 3-(3-Hydroxyphenyl)Propionate Glucuronide beta-glucuronidase
   H2O + 3-(3-Hydroxyphenyl)Propionate Glucuronide → D-glucuronate + p-hydroxyphenylpropionic acid  (cytosol)
   Genes: 1182714.3.2541_56.peg

130. Phenacetin Glucuronide beta-glucuronidase
   H2O + Phenacetin Glucuronide → N-Hydroxylated Phenacetin + D-glucuronate  (cytosol)
   Genes: 1182714.3.2541_56.peg

131. Probenecid Acyl Beta-D-Glucuronide beta-glucuronidase
   H2O + Probenecid Acyl Beta-D-Glucuronide → D-glucuronate + H+ + Probenecid  (cytosol)
   Genes: 1182714.3.2541_56.peg

132. Prontosil Glucuronide beta-glucuronidase
   H2O + Prontosil Glucuronide → D-glucuronate + Prontosil  (cytosol)
   Genes: 1182714.3.2541_56.peg

133. Propranolol Glucuronide beta-glucuronidase
   H2O + Propranolol Glucuronide → D-glucuronate + Propranolol  (cytosol)
   Genes: 1182714.3.2541_56.peg

134. Paroxetine Mii Glucuronide beta-glucuronidase
   H2O + Paroxetine Mii Glucuronide → D-glucuronate + H+ + Paroxetine Mii  (cytosol)
   Genes: 1182714.3.2541_56.peg

135. Paroxetine Mi Glucuronide beta-glucuronidase
   H2O + Paroxetine Mi Glucuronide → D-glucuronate + H+ + Paroxetine Mi  (cytosol)
   Genes: 1182714.3.2541_56.peg

136. pitavastatin-glucuronide beta-glucuronidase
   2 H2O + pitavastatin-glucuronide → 2 D-glucuronate + 2 H+ + pitavastatin  (cytosol)
   Genes: 1182714.3.2541_56.peg

137. pravastatin glucuronide beta-glucuronidase
   H2O + pravastatin glucuronide → D-glucuronate + pravastatin  (cytosol)
   Genes: 1182714.3.2541_56.peg

138. Lactam N-Glucuronide Of R406 beta-glucuronidase
   H2O + Lactam N-Glucuronide Of R406 → D-glucuronate + H+ + R406  (cytosol)
   Genes: 1182714.3.2541_56.peg

139. Glucuronide R529 beta-glucuronidase
   H2O + Glucuronide R529 → D-glucuronate + H+ + R529  (cytosol)
   Genes: 1182714.3.2541_56.peg

140. Regorafenib-glucuronide beta-glucuronidase
   H2O + regorafenib-N-ß-glucuronide → D-glucuronate + H+ + Regorafenib  (cytosol)
   Genes: 1182714.3.2541_56.peg

141. Repaglinide Acyl-Beta-D-Glucuronide beta-glucuronidase
   H2O + Repaglinide Acyl-Beta-D-Glucuronide → D-glucuronate + H+ + Repaglinide  (cytosol)
   Genes: 1182714.3.2541_56.peg

142. SKF 104557 Carbamyl Glucuronide beta-glucuronidase
   H2O + SKF 104557 Carbamyl Glucuronide → CO2 + D-glucuronate + H+ + SKF 104557 (N-Despropyl Ropinirole)  (cytosol)
   Genes: 1182714.3.2541_56.peg

143. SKF 96990 Glucuronide beta-glucuronidase
   H2O + SKF 96990 Glucuronide → D-glucuronate + SKF 96990  (cytosol)
   Genes: 1182714.3.2541_56.peg

144. SKF 89124 Glucuronide beta-glucuronidase
   H2O + SKF 89124 Glucuronide → D-glucuronate + Hydroxy Ropinirole  (cytosol)
   Genes: 1182714.3.2541_56.peg

145. rosuvastatin-glucuronide beta-glucuronidase
   2 H2O + rosuvastatin-glucuronide → 2 D-glucuronate + 2 H+ + rosuvastatin  (cytosol)
   Genes: 1182714.3.2541_56.peg

146. R-6-Hydroxywarfarin Glucuronate beta-glucuronidase
   R-6-Hydroxywarfarin Glucuronate + H2O → R-6-Hydroxywarfarin + D-glucuronate + 2 H+  (cytosol)
   Genes: 1182714.3.2541_56.peg

147. R-7-Hydroxy Warfarin Glucuronate beta-glucuronidase
   R-7-Hydroxy Warfarin Glucuronate + H2O → R-7-Hydroxywarfarin + D-glucuronate + 2 H+  (cytosol)
   Genes: 1182714.3.2541_56.peg

148. R-8-Hydroxywarfarin Glucuronate beta-glucuronidase
   R-8-Hydroxywarfarin Glucuronate + H2O → R-8-Hydroxywarfarin + D-glucuronate + 2 H+  (cytosol)
   Genes: 1182714.3.2541_56.peg

149. SCH 488128 beta-glucuronidase
   H2O + SCH 488128 → Ezetimibe + D-glucuronate  (cytosol)
   Genes: 1182714.3.2541_56.peg

150. SCH 57871 Glucuronide beta-glucuronidase
   H2O + SCH 57871 Glucuronide → D-glucuronate + SCH 57871  (cytosol)
   Genes: 1182714.3.2541_56.peg

151. Selenate reductase (2-demethylmenaquinone), periplasmatic
   2-Demethylmenaquinol 8 [cytosol] + selenate [periplasm] → 2-Demethylmenaquinone 8 [cytosol] + H2O [periplasm] + selenite [periplasm]

152. Selenate reductase (Menaquinol), periplasmatic
   Menaquinol 8 [cytosol] + selenate [periplasm] → H2O [periplasm] + Menaquinone 8 [cytosol] + selenite [periplasm]

153. Nw 1689 Acyl Glucuronide beta-glucuronidase
   H2O + Nw 1689 Acyl Glucuronide → D-glucuronate + H+ + Nw 1689 (N-Dealkylated Safinamide)  (cytosol)
   Genes: 1182714.3.2541_56.peg

154. Sulfathiazole Glucuronide beta-glucuronidase
   H2O + Sulfathiazole Glucuronide → D-glucuronate + Sulfathiazole  (cytosol)
   Genes: 1182714.3.2541_56.peg

155. simvastatin-acyl-glucuronide beta-glucuronidase
   H2O + simvastatin-acyl-glucuronide → D-glucuronate + H+ + simvastatin dihydroxy acid form  (cytosol)
   Genes: 1182714.3.2541_56.peg

156. 2-Sulfamoylacetylphenol Glucuronide beta-glucuronidase
   H2O + 2-Sulfamoylacetylphenol Glucuronide → D-glucuronate + H+ + 2-Sulfamoylacetylphenol  (cytosol)
   Genes: 1182714.3.2541_56.peg

157. SN38 glucuronide beta-glucuronidase
   H2O + SN38 glucuronide → D-glucuronate + H+ + SN-38  (cytosol)
   Genes: 1182714.3.2541_56.peg

158. Sulfinpyrazone Glucuronide beta-glucuronidase
   H2O + Sulfinpyrazone Glucuronide → D-glucuronate + Sulfinpyrazone  (cytosol)
   Genes: 1182714.3.2541_56.peg

159. Sulfinpyrazone Sulfone Glucuronide beta-glucuronidase
   H2O + Sulfinpyrazone Sulfone Glucuronide → D-glucuronate + Sulfinpyrazone Sulfone  (cytosol)
   Genes: 1182714.3.2541_56.peg

160. Sitagliptin M3 (Ether Glucuronide Conjugate Of A Hydroxylated Derivative) beta-glucuronidase
   H2O + Sitagliptin M3 (Ether Glucuronide Conjugate Of A Hydroxylated Derivative) → D-glucuronate + Sitagliptin  (cytosol)
   Genes: 1182714.3.2541_56.peg

161. Sitagliptin M4 (N-Carbomyl Glucuronide Conjugate) beta-glucuronidase
   H2O + H+ + Sitagliptin M4 (N-Carbomyl Glucuronide Conjugate) → CO2 + D-glucuronate + Sitagliptin  (cytosol)
   Genes: 1182714.3.2541_56.peg

162. S-4-Hydroxywarfarin Glucuronate beta-glucuronidase
   S-4-Hydroxywarfarin Glucuronate + H2O → S-4-Hydroxywarfarin + D-glucuronate + 2 H+  (cytosol)
   Genes: 1182714.3.2541_56.peg

163. S-6-Hydroxywarfarin Glucuronate beta-glucuronidase
   S-6-Hydroxywarfarin Glucuronate + H2O → S-6-Hydroxywarfarin + D-glucuronate + 2 H+  (cytosol)
   Genes: 1182714.3.2541_56.peg

164. N-(2-Methyl-3-Chlorophenyl)-Anthranilic Acid beta-glucuronidase
   H2O + N-(2-Methyl-3-Chlorophenyl)-Anthranilic Acid → D-glucuronate + H+ + Tolfenamic Acid  (cytosol)
   Genes: 1182714.3.2541_56.peg

165. Troglitazone Glucuronide beta-glucuronidase
   H2O + Troglitazone Glucuronide → D-glucuronate + Troglitazone  (cytosol)
   Genes: 1182714.3.2541_56.peg

166. NAD(P) transhydrogenase, periplasmatic, EC 1.6.1.1
   2 H+ [periplasm] + NADH [cytosol] + NADP+ [cytosol] → 2 H+ [cytosol] + NAD+ [cytosol] + NADPH [cytosol]

167. N-(2-Hydroxymethyl-3-Chlorophenyl)-Anthranilic Acid beta-glucuronidase
   H2O + N-(2-Hydroxymethyl-3-Chlorophenyl)-Anthranilic Acid → D-glucuronate + H+ + Tolfenamic Acid 2  (cytosol)
   Genes: 1182714.3.2541_56.peg

168. N-(2-Hydroxymethyl-3-Chloro-4-Hydroxyphenyl)-Anthranilic Acid beta-glucuronidase
   H2O + N-(2-Hydroxymethyl-3-Chloro-4-Hydroxyphenyl)-Anthranilic Acid → D-glucuronate + H+ + Tolfenamic Acid 2A  (cytosol)
   Genes: 1182714.3.2541_56.peg

169. N-(2-Formyl-3-Chlorophenyl) Anthranilic Acid beta-glucuronidase
   H2O + N-(2-Formyl-3-Chlorophenyl) Anthranilic Acid → D-glucuronate + H+ + Tolfenamic Acid 3  (cytosol)
   Genes: 1182714.3.2541_56.peg

170. Tolfenamic Acid M4A beta-glucuronidase
   H2O + Tolfenamic Acid M4A → D-glucuronate + H+ + Tolfenamic Acid 1A  (cytosol)
   Genes: 1182714.3.2541_56.peg

171. N-(2-Methyl-3- Chloro-4-Hydroxyphenyl)-Anthranilic Acid beta-glucuronidase
   H2O + N-(2-Methyl-3- Chloro-4-Hydroxyphenyl)-Anthranilic Acid → D-glucuronate + H+ + Tolfenamic Acid 1A  (cytosol)
   Genes: 1182714.3.2541_56.peg

172. Tolfenamic Acid M5A beta-glucuronidase
   H2O + Tolfenamic Acid M5A → D-glucuronate + Tolfenamic Acid 1B  (cytosol)
   Genes: 1182714.3.2541_56.peg

173. Tolfenamic Acid M5B beta-glucuronidase
   H2O + Tolfenamic Acid M5B → D-glucuronate + N-(2-Methyl-3-Chloro-5-Hydroxyphenyl)-Anthranilic Acid  (cytosol)
   Genes: 1182714.3.2541_56.peg

174. N-(2-Methyl-3-Chloro-5-Hydroxyphenyl)-Anthranilic Acid beta-glucuronidase
   H2O + N-(2-Methyl-3-Chloro-5-Hydroxyphenyl)-Anthranilic Acid → D-glucuronate + H+ + Tolfenamic Acid 1B  (cytosol)
   Genes: 1182714.3.2541_56.peg

175. N-(2-Carboxy-3-Chlorophenyl)-Anthranilic Acid beta-glucuronidase
   H2O + N-(2-Carboxy-3-Chlorophenyl)-Anthranilic Acid → D-glucuronate + H+ + Tolfenamic Acid 4  (cytosol)
   Genes: 1182714.3.2541_56.peg

176. N-(2-Methyl-3-Chloro-4-Metoxyphenyl)-Anthranilic Acid beta-glucuronidase
   H2O + N-(2-Methyl-3-Chloro-4-Metoxyphenyl)-Anthranilic Acid → D-glucuronate + H+ + Tolfenamic Acid 1X  (cytosol)
   Genes: 1182714.3.2541_56.peg

177. Telmisartan Glucuronide beta-glucuronidase
   H2O + Telmisartan Glucuronide → D-glucuronate + H+ + Telmisartan  (cytosol)
   Genes: 1182714.3.2541_56.peg

178. Tolcapone N-Acetyl Amino Glucuronide beta-glucuronidase
   H2O + Tolcapone N-Acetyl Amino Glucuronide → D-glucuronate + Tolcapone N-Acetyl Amino Metabolite  (cytosol)
   Genes: 1182714.3.2541_56.peg

179. Tolcapone Amine Glucuronide beta-glucuronidase
   H2O + Tolcapone Amine Glucuronide → D-glucuronate + Tolcapone Amine Derivative  (cytosol)
   Genes: 1182714.3.2541_56.peg

180. Tolcapone 3-Beta-D-Glucuronide beta-glucuronidase
   H2O + Tolcapone 3-Beta-D-Glucuronide → D-glucuronate + Tolcapone  (cytosol)
   Genes: 1182714.3.2541_56.peg

181. Tempol 1-O-Glucuronide And 4-O-Glucoside beta-glucuronidase
   H2O + Tempol 1-O-Glucuronide And 4-O-Glucoside → D-glucuronate + H+ + Tempol 4-O-Glucoside  (cytosol)
   Genes: 1182714.3.2541_56.peg

182. Tempol 4-O-Glucuronide beta-glucuronidase
   H2O + Tempol 4-O-Glucuronide → D-glucuronate + H+ + Tempol Hydroxylamine  (cytosol)
   Genes: 1182714.3.2541_56.peg

183. thiomethyl-sulphoxide-acetaminophen-glucuronide beta-glucuronidase
   H2O + thiomethyl-sulphoxide-acetaminophen-glucuronide → D-glucuronate + thiomethyl-sulphoxide-conjugate-acetaminophen  (cytosol)
   Genes: 1182714.3.2541_56.peg

184. Eltrombopag M3 (Glucuronide Conjugate) beta-glucuronidase
   2 S-Adenosyl-L-homocysteine + Eltrombopag M3 (Glucuronide Conjugate) + 4 H+ + 2 NADH → 2 S-Adenosyl-L-methionine + D-glucuronate + 2 NAD+ + Sb-611855 (Intermediate Of M3)  (cytosol)
   Genes: 1182714.3.2541_56.peg

185. glucuronide-conjugate of 3-methoxy-acetaminophen beta-glucuronidase
   S-Adenosyl-L-methionine + glucuronide-conjugate of 3-methoxy-acetaminophen + H2O → 3-methoxy-acetaminophen + S-Adenosyl-L-homocysteine + D-glucuronate + H+  (cytosol)
   Genes: 1182714.3.2541_56.peg

Subsystem: Drug metabolism